Cardiolipin Biosynthesis CL(8:0/13:0/15:0/i-18:0) (SMP0668859)

Organism: Rattus norvegicus
Category: Metabolite Pathway / Metabolic
Propagated by homology from SMP0227593

Summary:
Cardiolipin (CL) is an important component of the inner mitochondrial membrane where it constitutes about 20% of the total lipid composition. It is essential for the optimal function of numerous enzymes that are involved in mitochondrial energy metabolism (Wikipedia). Cardiolipin biosynthesis occurs mainly in the mitochondria, but there also exists an alternative synthesis route for CDP-diacylglycerol that takes place in the endoplasmic reticulum. This second route may supplement this pathway. All membrane-localized enzymes are coloured dark green in the image. First, dihydroxyacetone phosphate (or glycerone phosphate) from glycolysis is used by the cytosolic enzyme glycerol-3-phosphate dehydrogenase [NAD(+)] to synthesize sn-glycerol 3-phosphate. Second, the mitochondrial outer membrane enzyme glycerol-3-phosphate acyltransferase esterifies an acyl-group to the sn-1 position of sn-glycerol 3-phosphate to form 1-acyl-sn-glycerol 3-phosphate (lysophosphatidic acid or LPA). Third, the enzyme 1-acyl-sn-glycerol-3-phosphate acyltransferase converts LPA into phosphatidic acid (PA or 1,2-diacyl-sn-glycerol 3-phosphate) by esterifying an acyl-group to the sn-2 position of the glycerol backbone. PA is then transferred to the inner mitochondrial membrane to continue cardiolipin synthesis. Fourth, magnesium-dependent phosphatidate cytidylyltransferase catalyzes the conversion of PA into CDP-diacylglycerol. Fifth, CDP-diacylglycerol--glycerol-3-phosphate 3-phosphatidyltransferase synthesizes phosphatidylglycerophosphate (PGP). Sixth, phosphatidylglycerophosphatase and protein-tyrosine phosphatase dephosphorylates PGP to form phosphatidylglycerol (PG). Last, cardiolipin synthase catalyzes the synthesis of cardiolipin by transferring a phosphatidyl group from a second CDP-diacylglycerol to PG. It requires a divalent metal cation cofactor.

References:
PMID 15057822, PMID 22673903, PMID 15489334, PMID 15632090